m9-EX_glc_e7.44-imipenem_7minContext_Model (extrevaro/e-merlin): Citric Acid Cycle
Organism: Pseudomonas putida KT2440
8 reactions and 16 genes.
The model file names no subsystems; reactions are grouped by the subsystem or pathway that their identifiers have in BiGG, VMH, KEGG or MetaCyc, so a group may be only a fragment of its pathway.

reaction | equation | compartment | EC | gene rule | PMID
Fumarase | Fumarate + H2O <-> L-Malate | cytosol | 4.2.1.2 | PP_0897 or PP_0944 or PP_1755 | -
Malate dehydrogenase (ubiquinone 8 as acceptor) | L-Malate + Ubiquinone-8 -> Oxaloacetate + Ubiquinol-8 | cytosol | - | PP_0751 or PP_1251 or PP_2925 | -
Citrate synthase | Acetyl-CoA + H2O + Oxaloacetate -> Citrate + CoA + H+ | cytosol | 2.3.3.1, 2.3.3.16, 2.3.3.3 | PP_4194 | -
Aconitase (half-reaction A, Citrate hydro-lyase) | Citrate <-> Cis-Aconitate + H2O | cytosol | 4.2.1.3 | PP_2112 or PP_2339 | -
Aconitase (half-reaction B, Isocitrate hydro-lyase) | Cis-Aconitate + H2O <-> Isocitrate | cytosol | 4.2.1.3 | PP_2112 or PP_2339 | -
Isocitrate dehydrogenase (NADP) | Isocitrate + NADP+ <-> 2-Oxoglutarate + CO2 + NADPH | cytosol | 1.1.1.42 | PP_4011 or PP_4012 | -
2-Oxogluterate dehydrogenase | 2-Oxoglutarate + CoA + NAD+ -> CO2 + NADH + Succinyl-CoA | cytosol | 1.2.1.52, 1.2.4.2, 1.8.1.4 | PP_4187 and PP_4188 and PP_4189 | -
Succinyl-CoA synthetase (ADP-forming) | ATP C10H12N5O13P3 + CoA + Succinate <-> ADP C10H12N5O10P2 + Phosphate + Succinyl-CoA | cytosol | 6.2.1.5 | PP_4185 and PP_4186 | -